SRR9220259.asm1 (Gibbons-Lab/2021_microbiome_course_data): Transport, solvent extrusion
Organism: an organism or community that the file does not name
18 reactions and 10 genes.
The model file names no subsystems; reactions are grouped by the subsystem or pathway that their identifiers have in BiGG, VMH, KEGG or MetaCyc, so a group may be only a fragment of its pathway.

1. Ampicilin  transport out via proton antiport TtgABC system  cytoplasmexternal (APCt5)
   Ampicillin [cytosol] + H+ [periplasm] => Ampicillin [extracellular space] + H+ [cytosol]
   Genes: (k141_133_10 and k141_205_17 and k141_205_18) or (k141_69_28 and k141_69_29 and k141_69_30)

2. Ampicilin  transport out via proton antiport TtgABC system  periplasmexternal (APCt6)
   Ampicillin [periplasm] + H+ [periplasm] => Ampicillin [extracellular space] + H+ [cytosol]
   Genes: (k141_133_10 and k141_205_17 and k141_205_18) or (k141_69_28 and k141_69_29 and k141_69_30)

3. Chloramphenicol extrusion (CMt2ex)
   Chloramphenicol [cytosol] + H+ [periplasm] => Chloramphenicol [extracellular space] + H+ [cytosol]
   Genes: (k141_133_10 and k141_205_17 and k141_205_18) or (k141_69_28 and k141_69_29 and k141_69_30)

4. Chloramphenicol extrusion via ABC system (CMtexabc)
   ATP [cytosol] + Chloramphenicol [cytosol] + H2O [cytosol] => ADP [cytosol] + Chloramphenicol [extracellular space] + H+ [cytosol] + Phosphate [cytosol]
   Genes: k141_203_10

5. Formaldehyde extrusion pump (FALDep)
   Formaldehyde [cytosol] + H+ [periplasm] => Formaldehyde [extracellular space] + H+ [cytosol]
   Genes: k141_104_18 and k141_205_18

6. Formaldehyde extrusion  pp (FALDtpp2)
   Formaldehyde [cytosol] + H+ [periplasm] => Formaldehyde [periplasm] + H+ [cytosol]
   Genes: k141_132_19

7. Indole transport out via proton antiport  cytosolexternal (INDOLEt5)
   H+ [periplasm] + Indole [cytosol] => H+ [cytosol] + Indole [extracellular space]
   Genes: (k141_133_10 and k141_205_17 and k141_205_18) or (k141_69_28 and k141_69_29 and k141_69_30)

8. Indole transport out via proton antiport  periplasmexternal (INDOLEt6)
   H+ [periplasm] + Indole [periplasm] => H+ [cytosol] + Indole [extracellular space]
   Genes: (k141_133_10 and k141_205_17 and k141_205_18) or (k141_69_28 and k141_69_29 and k141_69_30)

9. M xylene  transport out via proton antiport  cytosolexternal (MXYLt5)
   H+ [periplasm] + M-Xylene [cytosol] => H+ [cytosol] + M-Xylene [extracellular space]
   Genes: (k141_133_10 and k141_205_17 and k141_205_18) or (k141_69_28 and k141_69_29 and k141_69_30)

10. M xylene transport out via proton antiport  periplasmexternal (MXYLt6)
   H+ [periplasm] + M-Xylene [periplasm] => H+ [cytosol] + M-Xylene [extracellular space]
   Genes: (k141_133_10 and k141_205_17 and k141_205_18) or (k141_69_28 and k141_69_29 and k141_69_30)

11. Phenylethanol extrusiont via ABC system (PEALtabc)
   ATP [cytosol] + H2O [cytosol] + Phenylethyl alcohol [cytosol] => ADP [cytosol] + H+ [cytosol] + Phenylethyl alcohol [extracellular space] + Phosphate [cytosol]
   Genes: k141_203_10

12. P xylene  transport out via proton antiport  cytosolexternal (PXYLt5)
   H+ [periplasm] + P-methyltoluene [cytosol] => H+ [cytosol] + P-methyltoluene [extracellular space]
   Genes: (k141_133_10 and k141_205_17 and k141_205_18) or (k141_69_28 and k141_69_29 and k141_69_30)

13. P xylene transport out via proton antiport  periplasmexternal (PXYLt6)
   H+ [periplasm] + P-methyltoluene [periplasm] => H+ [cytosol] + P-methyltoluene [extracellular space]
   Genes: (k141_133_10 and k141_205_17 and k141_205_18) or (k141_69_28 and k141_69_29 and k141_69_30)

14. Toluene  transport out via proton antiport  cytosolexternal (TOLt5)
   H+ [periplasm] + Toluene [cytosol] => H+ [cytosol] + Toluene [extracellular space]
   Genes: (k141_133_10 and k141_205_17 and k141_205_18) or (k141_69_28 and k141_69_29 and k141_69_30)

15. Toluene  transport out via proton antiport  cytosolperiplasm (TOLt7)
   H+ [periplasm] + Toluene [cytosol] => H+ [cytosol] + Toluene [periplasm]
   Genes: k141_216_40

16. Toluene transport out via proton antiport  periplasmexternal (TOLt6)
   H+ [periplasm] + Toluene [periplasm] => H+ [cytosol] + Toluene [extracellular space]
   Genes: (k141_133_10 and k141_205_17 and k141_205_18) or (k141_69_28 and k141_69_29 and k141_69_30)

17. Tetracycline transport via TtgABC  system (TTRCYCt5)
   H+ [periplasm] + Tetracycline [cytosol] => H+ [cytosol] + Tetracycline [extracellular space]
   Genes: (k141_133_10 and k141_205_17 and k141_205_18) or (k141_69_28 and k141_69_29 and k141_69_30)

18. Tetracycline Efflux  MSF (TTRCYCt7pp)
   H+ [periplasm] + Tetracycline [cytosol] => H+ [cytosol] + Tetracycline [periplasm]
   Genes: k141_216_40

Genes: k141_133_10, k141_205_17, k141_205_18, k141_69_28, k141_69_29, k141_69_30, k141_203_10, k141_104_18, k141_132_19, k141_216_40